cleanWorkspace (franciscozorrilla/Chalmers-iGEM2018): Cysteine and methionine metabolism
Organism: an organism or community that the file does not name
24 reactions.

- H2O + SAH → adenosine + homocysteine in the system. HMR_3877 (EC 3.3.1.1), no gene assigned.
- homocysteine + serine → H2O + L-cystathionine in the system. HMR_3879 (EC 4.2.1.22), no gene assigned.
- H2O + L-cystathionine → 2-oxobutyrate + cysteine + ammonium in the system. HMR_3881 (EC 4.4.1.1), no gene assigned.
- AKG + cysteine ⇌ glutamate + mercaptopyruvate in the system. HMR_3912 (EC 2.6.1.1, 2.6.1.3), no gene assigned.
- 3-sulfopyruvate + glutamate ⇌ AKG + L-cysteate in the system. HMR_8066 (EC 2.6.1.1, 2.6.1.3), no gene assigned.
- mercaptopyruvate + sulfite → H2S2O3 + pyruvate in the system. HMR_3928 (EC 2.8.1.2), no gene assigned.
- mercaptopyruvate + sulfite → pyruvate + thiosulfate in the system. 3-Mercaptopyruvate:Cyanide Sulfurtransferase (EC 2.8.1.2), no gene assigned.
- hydrogen-cyanide + thiosulfate ⇌ sulfite + thiocyanate in the system. HMR_6520 (EC 2.8.1.1), no gene assigned.
- H2O + oxygen + sulfite → H2O2 + sulfate in the system. HMR_4189 (EC 1.8.3.1), no gene assigned.
- hydrogen-cyanide + mercaptopyruvate → pyruvate + thiocyanate in the system. HMR_6518 (EC 2.8.1.2), no gene assigned.
- 3-mercaptolactate + NAD+ ⇌ H+ + mercaptopyruvate + NADH in the system. HMR_6519 (EC 1.1.1.27), no gene assigned.
- cysteine + H2O → H2S + ammonium + pyruvate in the system. HMR_4302 (EC 4.4.1.1, 4.4.1.8), no gene assigned.
- H2S + serine → cysteine + H2O in the system. HMR_4323 (EC 4.2.1.22), no gene assigned.
- 5-methyl-THF + homocysteine → methionine + THF in the system. HMR_3917 (EC 2.1.1.13), no gene assigned.
- ATP + H2O + methionine → phosphate + PPi + SAM in the system. HMR_3875 (EC 2.5.1.6), no gene assigned.
- H2O + methionine + oxygen → 4-methylthio-2-oxobutanoic acid + H2O2 + ammonium in the system. HMR_5390 (EC 1.4.3.2), no gene assigned.
- cystine + H+ + NADPH → 2 cysteine + NADP+ in the system. HMR_3995 (EC 1.8.1.9), no gene assigned.
- methylthioribose-1p → S-methyl-5-thio-D-ribulose-1-phosphate in the system. HMR_5385 (EC 5.3.1.23), no gene assigned.
- S-methyl-5-thio-D-ribulose-1-phosphate → 2,3-diketo-5-methylthiopentyl-1-phosphate + H2O in the system. HMR_5386 (EC 4.2.1.109), no gene assigned.
- 2,3-diketo-5-methylthiopentyl-1-phosphate + H2O → 1,2-dihydroxy-5-(methylthio)pent-1-en-3-one + phosphate in the system. 5- (Methylthio)-2, 3-Dioxopentyl-Phosphate Phosphohydrolase (Isomerizing) (EC 3.1.3.77), no gene assigned.
- 1,2-dihydroxy-5-(methylthio)pent-1-en-3-one + oxygen → 3-(methylthio)propionic acid + CO + formate in the system. HMR_5388 (EC 1.13.11.53, 1.13.11.54), no gene assigned.
- 1,2-dihydroxy-5-(methylthio)pent-1-en-3-one + oxygen → 4-methylthio-2-oxobutanoic acid + formate in the system. 1, 2-Dihydroxy-5- (Methylthio)Pent-1-En-3-One:Oxygen Oxidoreductase (Formate-Forming) (EC 1.13.11.54), no gene assigned.
- (S)-3-sulfolactate + NAD+ ⇌ 3-sulfopyruvate + H+ + NADH in the system. HMR_8068 (EC 1.1.1.37), no gene assigned.
- DNA + SAM → DNA-5-methylcytosine + H+ + SAH in the system. HMR_8641 (EC 2.1.1.37), no gene assigned.